Metabolic pathways - Metarhizium acridum (part 6 of 10)
KEGG pathway maw01100
Organism: Metarhizium acridum (Eukaryotes > Fungi > Ascomycetes > Sordariomycetes)
The steps and any description are KEGG's general ones. This genome's genes are matched to them by orthology.

## Further reactions
* 5-Methoxy-2-methyl-3-(all-trans-polyprenyl)benzene-1,4-diol <=> 3-Demethylubiquinol. 5-Methoxy-2-methyl-3-(all-trans-polyprenyl)benzene-1,4-diol + Reduced acceptor + Oxygen <=> 3-Demethylubiquinol + Acceptor + H2O (R12067, EC 1.14.99.60). Catalysed by 3-demethoxyubiquinol 3-hydroxylase: COQ7_1.
* L-Xylulose <=> Xylitol. Xylitol + NADP+ <=> L-Xylulose + NADPH + H+ (R01904, EC 1.1.1.10). Catalysed by L-xylulose reductase: LXR4 (19247838); L-xylulose reductase: SOU1_2 (19253263).
* Xylitol <=> D-Xylulose. Xylitol + NAD+ <=> D-Xylulose + NADH + H+ (R01896, EC 1.1.1.14, 1.1.1.9). Catalysed by L-iditol 2-dehydrogenase: J3458_021243 (19252903); D-xylulose reductase: XYL2_2 (19248315), J3458_000801 (19249088), XYL2_5 (90964053), XYL2_6 (90964114).
* D-Xylulose <=> D-Xylulose 5-phosphate. ATP + D-Xylulose <=> ADP + D-Xylulose 5-phosphate (R01639, EC 2.7.1.17). Catalysed by xylulokinase: J3458_008821 (19246842).
* (GlcNAc)4 (Man)3 (Asn)1 <=> (GlcNAc)5 (Man)3 (Asn)1. UDP-N-acetyl-D-glucosamine + G00015 <=> UDP + G00019 (R05986, EC 2.4.1.144). Catalysed by beta-1,4-mannosyl-glycoprotein beta-1,4-N-acetylglucosaminyltransferase: J3458_005039 (19244570).
* (GlcA)2 (GlcNAc)2 (S)2 <=> (GlcA)2 (GlcNAc)1 (S)2. G13038 + H2O <=> G13039 + N-Acetyl-D-glucosamine (R07816, EC 3.2.1.50). Catalysed by alpha-N-acetylglucosaminidase: J3458_004910 (19246583).
* 5-Carboxy-2-pentenoyl-CoA <=> (3S)-3-Hydroxyadipyl-CoA. 5-Carboxy-2-pentenoyl-CoA + H2O <=> (3S)-3-Hydroxyadipyl-CoA (R06942, EC 4.2.1.17). Catalysed by enoyl-CoA hydratase: J3458_007151, J3458_019123.
* (3S)-3-Hydroxyadipyl-CoA <=> 3-Oxoadipyl-CoA. (3S)-3-Hydroxyadipyl-CoA + NAD+ <=> 3-Oxoadipyl-CoA + NADH + H+ (R06941, EC 1.1.1.157). Catalysed by 3-hydroxybutyryl-CoA dehydrogenase: J3458_012721 (19250248).
* Oxaloacetate + Propanoyl-CoA <=> 2-Methylcitrate. 2-Methylcitrate + CoA <=> Propanoyl-CoA + Oxaloacetate + H2O (R00931, EC 2.3.3.5). Catalysed by 2-methylcitrate synthase: CIT3_3.
* 2-Methylcitrate <=> (Z)-But-2-ene-1,2,3-tricarboxylate. 2-Methylcitrate <=> (Z)-But-2-ene-1,2,3-tricarboxylate + H2O (R04424, EC 4.2.1.79). Catalysed by 2-methylcitrate dehydratase: PDH1_1 (19251887).
* (2S,3R)-3-Hydroxybutane-1,2,3-tricarboxylate <=> Succinate. (2S,3R)-3-Hydroxybutane-1,2,3-tricarboxylate <=> Pyruvate + Succinate (R00409, EC 4.1.3.30). Catalysed by isocitrate/methylisocitrate lyase: ICL2_3, ICL1_1.
* D-Fructose 6-phosphate <=> D-Mannose 6-phosphate. D-Mannose 6-phosphate <=> D-Fructose 6-phosphate (R00772, EC 5.3.1.8). Catalysed by mannose-6-phosphate isomerase: PMI1 (19247150), J3458_013401 (19247548), J3458_021460 (19252031).
* Oxaloacetate <=> L-Aspartate. L-Aspartate + 2-Oxoglutarate <=> Oxaloacetate + L-Glutamate (R00355, EC 2.6.1.1). Catalysed by aspartate aminotransferase, cytoplasmic: aat2_2; aspartate aminotransferase, mitochondrial: AAT1.
* Pyruvate <=> L-Alanine. L-Alanine + 2-Oxoglutarate <=> Pyruvate + L-Glutamate (R00258, EC 2.6.1.2). Catalysed by alanine transaminase: ALT1 (19247777).
* N-Acetyl-L-citrulline <=> L-Citrulline. N-Acetyl-L-citrulline + H2O <=> Acetate + L-Citrulline (R09107, EC 3.5.1.16). Catalysed by acetylornithine deacetylase: J3458_020549.
* Acetate <=> Acetyl phosphate. ATP + Acetate <=> ADP + Acetyl phosphate (R00315, EC 2.7.2.1). Catalysed by acetate kinase: J3458_017275 (19251443).
* Acetate <=> Acetyl-CoA. ATP + Acetate + CoA <=> AMP + Diphosphate + Acetyl-CoA (R00235, EC 6.2.1.1). Catalysed by acetyl-CoA synthetase: ACS2 (19250858).
* 2-Oxo-3-hydroxy-4-phosphobutanoate <=> O-Phospho-4-hydroxy-L-threonine. O-Phospho-4-hydroxy-L-threonine + 2-Oxoglutarate <=> 2-Oxo-3-hydroxy-4-phosphobutanoate + L-Glutamate (R05085, EC 2.6.1.52). Catalysed by phosphoserine aminotransferase: SER1_5, SER1_6.
* Pyridoxine phosphate <=> Pyridoxal phosphate. Pyridoxine phosphate + Oxygen <=> Hydrogen peroxide + Pyridoxal phosphate (R00278, EC 1.4.3.5). Catalysed by pyridoxamine 5'-phosphate oxidase: J3458_020495 (19251062).
* D-Galactonate <=> 2-Dehydro-3-deoxy-D-galactonate. D-Galactonate <=> 2-Dehydro-3-deoxy-D-galactonate + H2O (R03033, EC 4.2.1.6). Catalysed by galactonate dehydratase: J3458_016481 (19249442).
* L-Tryptophan <=> Tryptamine. L-Tryptophan <=> Tryptamine + CO2 (R00685, EC 4.1.1.105, 4.1.1.28). Catalysed by aromatic-L-amino-acid/L-tryptophan decarboxylase: J3458_020515.
* 2-trans,6-trans-Farnesal <=> Farnesoic acid. 2-trans,6-trans-Farnesal + NAD+ + H2O <=> Farnesoic acid + NADH + H+ (R08146, EC 1.2.1.3). Catalysed by aldehyde dehydrogenase (NAD+): ALD5_1, J3458_005072, ALD2_5, ALD2_1, ALD2_8, J3458_013129, J3458_004954.
* Urate <=> 5-Hydroxyisourate. Urate + Oxygen + H2O <=> 5-Hydroxyisourate + Hydrogen peroxide (R02106, EC 1.7.3.3). Catalysed by urate oxidase: J3458_001022 (19245969).
* 5-Hydroxyisourate <=> 5-Hydroxy-2-oxo-4-ureido-2,5-dihydro-1H-imidazole-5-carboxylate. 5-Hydroxyisourate + H2O <=> 5-Hydroxy-2-oxo-4-ureido-2,5-dihydro-1H-imidazole-5-carboxylate (R06601, EC 3.5.2.17). Catalysed by 5-hydroxyisourate hydrolase: J3458_004587 (90962319).
* L-Threonine <=> 2-Oxobutanoate. L-Threonine <=> 2-Oxobutanoate + Ammonia (R00996, EC 4.3.1.19). Catalysed by threonine dehydratase: J3458_005662, ILV1_1; L-serine/L-threonine ammonia-lyase: CHA1_6, CHA1_2.
* (Gal)1 (GlcNAc)2 (S)1 <=> (Gal)1 (GlcNAc)1 (S)1. G13074 + H2O <=> G01391 + N-Acetyl-D-glucosamine (R07809, EC 3.2.1.52). Catalysed by hexosaminidase: HEX1_1 (19250593).
* (Gal)1 (GlcNAc)2 (S)2 <=> (Gal)1 (GlcNAc)1 (S)1. G13073 + H2O <=> G01391 + N-Acetyl-D-glucosamine 6-sulfate (R07810, EC 3.2.1.52). Catalysed by hexosaminidase: HEX1_1.
* L-Cystathionine <=> L-Cysteine. L-Cystathionine + H2O <=> L-Cysteine + Ammonia + 2-Oxobutanoate (R01001, EC 4.4.1.1). Catalysed by cystathionine gamma-lyase: CYS3 (19248517).
* L-Tyrosine <=> Tyramine. L-Tyrosine <=> Tyramine + CO2 (R00736, EC 4.1.1.28). Catalysed by aromatic-L-amino-acid/L-tryptophan decarboxylase: J3458_020515.
* Chanoclavine-I aldehyde <=> Dihydrochanoclavine-I aldehyde. Dihydrochanoclavine-I aldehyde + NADP+ <=> Chanoclavine-I aldehyde + NADPH + H+ (R12090, EC 1.3.1.100). Catalysed by chanoclavine-I aldehyde reductase: J3458_016185 (19251292).
* Ammonia <=> L-Glutamine. ATP + L-Glutamate + Ammonia <=> ADP + Orthophosphate + L-Glutamine (R00253, EC 6.3.1.2). Catalysed by glutamine synthetase: GLN1_1 (19245419), J3458_021096 (19251169).
* Chorismate <=> Anthranilate. Chorismate + Ammonia <=> Anthranilate + Pyruvate + H2O (R00985, EC 4.1.3.27). Catalysed by anthranilate synthase component I: TRP2_2 (19250823); anthranilate synthase / indole-3-glycerol phosphate synthase / phosphoribosylanthranilate isomerase: TRP3_2 (19249303).
* Chorismate <=> Anthranilate. Chorismate + L-Glutamine <=> Anthranilate + Pyruvate + L-Glutamate (R00986, EC 4.1.3.27). Catalysed by anthranilate synthase component I: TRP2_2; anthranilate synthase / indole-3-glycerol phosphate synthase / phosphoribosylanthranilate isomerase: TRP3_2.
* N-(5-Phospho-D-ribosyl)anthranilate <=> 1-(2-Carboxyphenylamino)-1-deoxy-D-ribulose 5-phosphate (R03509, EC 5.3.1.24). Catalysed by anthranilate synthase / indole-3-glycerol phosphate synthase / phosphoribosylanthranilate isomerase: TRP3_2.
* 1-(2-Carboxyphenylamino)-1-deoxy-D-ribulose 5-phosphate <=> Indoleglycerol phosphate. 1-(2-Carboxyphenylamino)-1-deoxy-D-ribulose 5-phosphate <=> Indoleglycerol phosphate + CO2 + H2O (R03508, EC 4.1.1.48). Catalysed by anthranilate synthase / indole-3-glycerol phosphate synthase / phosphoribosylanthranilate isomerase: TRP3_2.
* (2R)-3-Sulfolactate <=> 3-Sulfopyruvate. (2R)-3-Sulfolactate + NAD+ <=> 3-Sulfopyruvate + NADH + H+ (R07136, EC 1.1.1.37). Catalysed by malate dehydrogenase: MDH1_1, J3458_020383.
* O-Phospho-L-homoserine <=> L-Threonine. O-Phospho-L-homoserine + H2O <=> L-Threonine + Orthophosphate (R01466, EC 4.2.3.1). Catalysed by threonine synthase: J3458_005182 (19247894).
* (GlcNAc)2 (Man)5 (Asn)1 => (GlcNAc)2 (Man)9 (Asn)1. GDP-D-mannose + G10694 <=> GDP + G01813 (R08599, EC 2.4.1.232). Catalysed by alpha 1,6-mannosyltransferase: och1_2 (19252792).
* L-Aspartate <=> (2S)-2-Nitrobutanedioate. L-Aspartate + 3 NADPH + 3 H+ + 3 Oxygen <=> (2S)-2-Nitrobutanedioate + 3 NADP+ + 4 H2O (R12907, EC 1.14.13.248). Catalysed by L-aspartate N-monooxygenase (nitrosuccinate-forming): J3458_014278 (19254044).
* N-Acetyl-alpha-D-galactosamine 1-phosphate <=> UDP-N-acetyl-D-galactosamine. UTP + N-Acetyl-alpha-D-galactosamine 1-phosphate <=> Diphosphate + UDP-N-acetyl-D-galactosamine (R10183, EC 2.7.7.83). Catalysed by UDP-N-acetylglucosamine/UDP-N-acetylgalactosamine diphosphorylase: UAP1_2.
* Testosterone <=> Dihydrotestosterone. Dihydrotestosterone + NADP+ <=> Testosterone + NADPH + H+ (R02497, EC 1.3.1.22). Catalysed by 3-oxo-5-alpha-steroid 4-dehydrogenase 3 / polyprenol reductase: J3458_007119 (19252966).
* 1D-myo-Inositol 3-phosphate <=> myo-Inositol. 1D-myo-Inositol 3-phosphate + H2O <=> myo-Inositol + Orthophosphate (R01187, EC 3.1.3.25). Catalysed by myo-inositol-1(or 4)-monophosphatase: J3458_020453 (19251097).
* Glycerone <=> Glycerone phosphate. ATP + Glycerone <=> ADP + Glycerone phosphate (R01011, EC 2.7.1.29). Catalysed by triose/dihydroxyacetone kinase / FAD-AMP lyase (cyclizing): J3458_004465 (19245494), dak1 (19250278).
* N4-Acetylaminobutanal <=> 4-Acetamidobutanoate. N4-Acetylaminobutanal + NAD+ + H2O <=> 4-Acetamidobutanoate + NADH + H+ (R05050, EC 1.2.1.3). Catalysed by aldehyde dehydrogenase (NAD+): ALD5_1, J3458_005072, ALD2_5, ALD2_1, ALD2_8, J3458_013129, J3458_004954.
* 5-Hydroxy-L-tryptophan <=> Serotonin. 5-Hydroxy-L-tryptophan <=> Serotonin + CO2 (R02701, EC 4.1.1.28). Catalysed by aromatic-L-amino-acid/L-tryptophan decarboxylase: J3458_020515.
* L-Arginine <=> Guanidinoacetate. L-Arginine + Glycine <=> L-Ornithine + Guanidinoacetate (R00565, EC 2.1.4.1). Catalysed by glycine amidinotransferase: J3458_020996 (19248721).
* (S)-Malate <=> Pyruvate + CO2. (S)-Malate + NADP+ <=> Pyruvate + CO2 + NADPH + H+ (R00216, EC 1.1.1.40). Catalysed by malate dehydrogenase (oxaloacetate-decarboxylating)(NADP+): J3458_013303 (19252712).
* D-erythro-3-Methylmalate <=> 2-Oxobutanoate. 2-Oxobutanoate + CO2 + NADH + H+ <=> D-erythro-3-Methylmalate + NAD+ (R00994, EC 1.1.1.85). Catalysed by 3-isopropylmalate dehydrogenase: LEU2_4, LEU2_1.
* Catechol <=> cis,cis-Muconate. Catechol + Oxygen <=> cis,cis-Muconate (R00817, EC 1.13.11.1). Catalysed by catechol 1,2-dioxygenase: J3458_000515 (19246988).
* [Lipoyl-carrier protein E2]-N6-octanoyl-L-lysine <=> Enzyme N6-(dihydrolipoyl)lysine. [Lipoyl-carrier protein E2]-N6-octanoyl-L-lysine + [Fe-S] cluster scaffold protein carrying a [4Fe-4S]2+ cluster + 2 S-Adenosyl-L-methionine + 2 Reduced [2Fe-2S] ferredoxin + 8 H+ <=> Enzyme N6-(dihydrolipoyl)lysine + [Fe-S] cluster scaffold protein + 2 Hydrogen sulfide + 4 Fe2+ + 2 L-Methionine + 2 5'-Deoxyadenosine + 2 Oxidized [2Fe-2S] ferredoxin (R12423, EC 2.8.1.8). Catalysed by lipoyl synthase: J3458_019671.
* 2,5-Dioxopentanoate <=> 2-Oxoglutarate. 2,5-Dioxopentanoate + NADP+ + H2O <=> 2-Oxoglutarate + NADPH + H+ (R00264, EC 1.2.1.3). Catalysed by aldehyde dehydrogenase (NAD+): ALD5_1, J3458_005072, ALD2_5, ALD2_1, ALD2_8, J3458_013129, J3458_004954.
* 5-(2-Hydroxyethyl)-4-methylthiazole <=> 4-Methyl-5-(2-phosphooxyethyl)thiazole. ATP + 5-(2-Hydroxyethyl)-4-methylthiazole <=> ADP + 4-Methyl-5-(2-phosphooxyethyl)thiazole (R04448, EC 2.7.1.50). Catalysed by thiamine-phosphate diphosphorylase / hydroxyethylthiazole kinase: THI6.
* 4-Amino-5-hydroxymethyl-2-methylpyrimidine diphosphate + 4-Methyl-5-(2-phosphooxyethyl)thiazole <=> Thiamin monophosphate. 4-Amino-5-hydroxymethyl-2-methylpyrimidine diphosphate + 4-Methyl-5-(2-phosphooxyethyl)thiazole <=> Diphosphate + Thiamin monophosphate (R03223, EC 2.5.1.3). Catalysed by thiamine-phosphate diphosphorylase / hydroxyethylthiazole kinase: THI6.
* 4'-Apo-beta,psi-caroten-4'-al <=> Neurosporaxanthin. 4'-Apo-beta,psi-caroten-4'-al + NAD+ + H2O <=> Neurosporaxanthin + NADH + H+ (R09783, EC 1.2.1.82). Catalysed by beta-apo-4'-carotenal oxygenase: HFD1_1 (19248175).
* Phenylpyruvate <=> L-Phenylalanine. L-Phenylalanine + 2-Oxoglutarate <=> Phenylpyruvate + L-Glutamate (R00694, EC 2.6.1.1, 2.6.1.5, 2.6.1.57, 2.6.1.9). Catalysed by histidinol-phosphate aminotransferase: HIS5_1; aromatic amino acid aminotransferase I / 2-aminoadipate transaminase: ARO8_1; aspartate aminotransferase, cytoplasmic: aat2_2; aspartate aminotransferase, mitochondrial: AAT1.
* S-Adenosyl-L-methionine <=> 1-Aminocyclopropane-1-carboxylate. S-Adenosyl-L-methionine <=> 1-Aminocyclopropane-1-carboxylate + 5'-Methylthioadenosine (R00179, EC 4.4.1.14). Catalysed by 1-aminocyclopropane-1-carboxylate synthase: J3458_019715 (19249211).
* 1D-myo-Inositol 1,3,4,6-tetrakisphosphate <=> 1D-myo-Inositol 1,3,4,5,6-pentakisphosphate. ATP + 1D-myo-Inositol 1,3,4,6-tetrakisphosphate <=> ADP + 1D-myo-Inositol 1,3,4,5,6-pentakisphosphate (R03478, EC 2.7.1.140). Catalysed by inositol-polyphosphate multikinase: CLP1_4 (90963692).
* 1D-myo-Inositol 1,3,4,5,6-pentakisphosphate <=> Phytic acid. Phytic acid + ADP <=> 1D-myo-Inositol 1,3,4,5,6-pentakisphosphate + ATP (R05202, EC 2.7.1.158). Catalysed by inositol-pentakisphosphate 2-kinase: IPK1 (19248026).
* Digalacturonate <=> D-Galacturonate. Digalacturonate + H2O <=> 2 D-Galacturonate (R07413, EC 3.2.1.67). Catalysed by galacturan 1,4-alpha-galacturonidase: J3458_019025 (19246299).
* L-Glutamate 5-semialdehyde <=> L-Glutamate. L-Glutamate 5-semialdehyde + NADP+ + H2O <=> L-Glutamate + NADPH + H+ (R13148, EC 1.2.1.88). Catalysed by 1-pyrroline-5-carboxylate dehydrogenase: PUT2 (19249617).
* myo-Inositol <=> D-Glucuronate. myo-Inositol + Oxygen <=> D-Glucuronate + H2O (R01184, EC 1.13.99.1). Catalysed by inositol oxygenase: J3458_014528 (19252618).
* O-Acetyl-L-serine + Hydrogen sulfide <=> L-Cysteine. O-Acetyl-L-serine + Hydrogen sulfide <=> L-Cysteine + Acetate (R00897, EC 2.5.1.47). Catalysed by cysteine synthase: CYS17 (19244940), cys12_4 (19251708); O-acetylhomoserine/O-acetylserine sulfhydrylase: MET15_1 (19253751).
* N-Acylsphingosine <=> Glucosylceramide. UDP-glucose + N-Acylsphingosine <=> UDP + Glucosylceramide (R01497, EC 2.4.1.80). Catalysed by ceramide glucosyltransferase: HSX11_1 (19248377).
* Betaine aldehyde <=> Betaine. Betaine aldehyde + NAD+ + H2O <=> Betaine + NADH + 2 H+ (R02565, EC 1.2.1.8). Catalysed by betaine-aldehyde dehydrogenase: J3458_000218 (19252285).
* Betaine aldehyde <=> Betaine. Betaine aldehyde + NADP+ + H2O <=> Betaine + NADPH + 2 H+ (R02566, EC 1.2.1.8). Catalysed by betaine-aldehyde dehydrogenase: J3458_000218.
* UDP-alpha-D-galactose <=> UDP-alpha-D-galactofuranose (R00505, EC 5.4.99.9). Catalysed by UDP-galactopyranose mutase: J3458_019064 (19246330).
* Hexadecanoic acid <=> Palmitoyl-CoA. ATP + Hexadecanoic acid + CoA <=> AMP + Palmitoyl-CoA + Diphosphate (R01280, EC 6.2.1.3). Catalysed by long-chain-fatty-acid---CoA ligase: FAA4_1 (19246963), FAA2_2 (19248510), FAA2_1 (19253753).
* Ubiquinone + NADH + H+ => Ubiquinol + NAD+. Ubiquinone + NADH + H+ + 4 H+ <=> Ubiquinol + NAD+ + 4 H+ (R11945, EC 7.1.1.2). Catalysed by NADH dehydrogenase (ubiquinone) Fe-S protein 1: NdufS1_2 (19251529); NADH dehydrogenase (ubiquinone) Fe-S protein 2: NdufS2_1 (19253116); NADH dehydrogenase (ubiquinone) Fe-S protein 3: ALI1 (19247697); NADH dehydrogenase (ubiquinone) Fe-S protein 7: J3458_002745 (19252042); NADH dehydrogenase (ubiquinone) Fe-S protein 8: NdufS8_2 (19252026); NADH dehydrogenase (ubiquinone) flavoprotein 1: NDH51_1 (19247707); NADH dehydrogenase (ubiquinone) flavoprotein 2: NUO24_1 (19246881).
* Ubiquinone + Succinate <=> Ubiquinol + Fumarate (R13223, EC 1.3.5.1). Catalysed by succinate dehydrogenase (ubiquinone) flavoprotein subunit: SDH1; succinate dehydrogenase (ubiquinone) iron-sulfur subunit: SDH2_1.
* D-Ribose 5-phosphate <=> 5-Phospho-alpha-D-ribose 1-diphosphate. ATP + D-Ribose 5-phosphate <=> AMP + 5-Phospho-alpha-D-ribose 1-diphosphate (R01049, EC 2.7.6.1). Catalysed by ribose-phosphate pyrophosphokinase: PRS4_1 (19247064), PRS5_1 (19247884), PRS1_1 (19252502).
* (Glc)3 (GlcNAc)2 (Man)9 (PP-Dol)1 + Protein asparagine <=> Dolichyl diphosphate + (Glc)3 (GlcNAc)2 (Man)9 (Asn)1. Protein asparagine + G00008 <=> Dolichyl diphosphate + G00009 (R05976, EC 2.4.99.18). Catalysed by dolichyl-diphosphooligosaccharide---protein glycosyltransferase subunit 4: J3458_005185 (90962469); dolichyl-diphosphooligosaccharide---protein glycosyltransferase: STT3 (19247486); dolichyl-diphosphooligosaccharide---protein glycosyltransferase subunit 1 (ribophorin I): OST1_1 (19247285), OST1_3 (90962752); dolichyl-diphosphooligosaccharide---protein glycosyltransferase subunit 2 (ribophorin II): J3458_015518 (19253098); dolichyl-diphosphooligosaccharide---protein glycosyltransferase subunit DAD1/OST2: DAD1_1 (19250479); dolichyl-diphosphooligosaccharide---protein glycosyltransferase subunit 3/6: OST3_2 (19245106); dolichyl-diphosphooligosaccharide---protein glycosyltransferase subunit DDOST/WBP1: WBP1_4 (19248693).
* ADP + Orthophosphate <=> ATP + H2O. ATP + H2O <=> ADP + Orthophosphate (R00086, EC 3.6.1.5). Catalysed by Golgi apyrase: YND1_1 (19253597).
* D-Ribose 5-phosphate + D-Glyceraldehyde 3-phosphate + L-Glutamine <=> Pyridoxal phosphate. D-Ribose 5-phosphate + D-Glyceraldehyde 3-phosphate + L-Glutamine <=> Pyridoxal phosphate + L-Glutamate + 3 H2O + Orthophosphate (R10089, EC 4.3.3.6). Catalysed by pyridoxal 5'-phosphate synthase pdxT subunit: SNO1 (19251784).
* 2-Oxoadipate <=> Glutaryl-CoA. 2-Oxoadipate + CoA + NAD+ <=> Glutaryl-CoA + CO2 + NADH + H+ (R01933, EC 1.2.1.-). Catalysed by dihydrolipoyl dehydrogenase: LPD1_2, LPD1_1; 2-oxoglutarate dehydrogenase E2 component (dihydrolipoamide succinyltransferase): KGD2_1.
* 3-Dehydroshikimate <=> 3,4-Dihydroxybenzoate. 3-Dehydroshikimate <=> 3,4-Dihydroxybenzoate + H2O (R01627, EC 4.2.1.118). Catalysed by 3-dehydroshikimate dehydratase: J3458_020252 (19249720), J3458_012629 (90963073), J3458_020709 (90964082).
* Malonyl-[acyl-carrier protein] + Hexadecanoyl-[acp] <=> 3-Oxostearoyl-[acp]. Hexadecanoyl-[acp] + Malonyl-[acyl-carrier protein] <=> 3-Oxostearoyl-[acp] + Acyl-carrier protein + CO2 (R07762, EC 2.3.1.179, 2.3.1.199). Catalysed by 3-oxoacyl-[acyl-carrier-protein] synthase II: CEM1_1; fatty acid elongase 3: ELO2 (19250236).
* 3-Oxostearoyl-[acp] <=> (3R)-3-Hydroxyoctadecanoyl-[acyl-carrier protein]. 3-Oxostearoyl-[acp] + NADPH + H+ <=> (3R)-3-Hydroxyoctadecanoyl-[acyl-carrier protein] + NADP+ (R07763, EC 1.1.1.100). Catalysed by 3-oxoacyl-[acyl-carrier protein] reductase: J3458_004906, J3458_012806, ARP2_4, J3458_021760.
* Octanoic acid <=> [Lipoyl-carrier protein E2]-N6-octanoyl-L-lysine. ATP + Octanoic acid + Lipoyl-carrier protein E2 <=> [Lipoyl-carrier protein E2]-N6-octanoyl-L-lysine + AMP + Diphosphate (R12429, EC 6.3.1.20). Catalysed by lipoate---protein ligase: J3458_011706 (19250100).
* Hexadecanoic acid <=> Palmitoyl-CoA. Palmitoyl-CoA + H2O <=> CoA + Hexadecanoic acid (R01274, EC 3.1.2.22). Catalysed by palmitoyl-protein thioesterase: J3458_005059 (19244552).
* Palmitoyl-CoA + Retinol <=> CoA + Retinyl palmitate (R02367, EC 2.3.1.76). Catalysed by diacylglycerol O-acyltransferase 1: J3458_001181.
* Retinol <=> Retinal. Retinol + NAD+ <=> Retinal + NADH + H+ (R02124, EC 1.1.1.1). Catalysed by S-(hydroxymethyl)glutathione dehydrogenase / alcohol dehydrogenase: FDH1_2 (19248224), FDH1_1 (90962425); alcohol dehydrogenase, propanol-preferring: ADH1 (19247869), J3458_019551 (19252417).
* Links Retinol and Retinyl ester. Acyl-CoA + Retinol <=> CoA + Retinyl ester (R02366, EC 2.3.1.76). Catalysed by diacylglycerol O-acyltransferase 1: J3458_001181.
* 11-cis-Retinol <=> 11-cis-Retinyl palmitate. Palmitoyl-CoA + 11-cis-Retinol <=> CoA + 11-cis-Retinyl palmitate (R08381, EC 2.3.1.76). Catalysed by diacylglycerol O-acyltransferase 1: J3458_001181.
* CoA <=> Acyl-carrier protein. CoA + Apo-[acyl-carrier protein] <=> Adenosine 3',5'-bisphosphate + Acyl-carrier protein (R01625, EC 2.7.8.7, 2.7.8.-). Catalysed by holo-[acyl-carrier protein] synthase: J3458_002209 (19252398); 4'-phosphopantetheinyl transferase: J3458_019836 (19252675).
* Hexadecanoyl-[acp] <=> Palmitoyl-CoA. Hexadecanoyl-[acp] + CoA <=> Palmitoyl-CoA + Acyl-carrier protein (R10700, EC 2.3.1.86). Catalysed by fatty acid synthase subunit beta, fungi type: J3458_020478.
* Malonyl-CoA <=> Very-long-chain 3-oxoacyl-CoA. Very-long-chain acyl-CoA + Malonyl-CoA <=> Very-long-chain 3-oxoacyl-CoA + CO2 + CoA (R10825, EC 2.3.1.199). Catalysed by fatty acid elongase 3: ELO2.
* Acetoacetyl-CoA <=> Acetoacetate. Succinyl-CoA + Acetoacetate <=> Succinate + Acetoacetyl-CoA (R00410, EC 2.8.3.5). Catalysed by 3-oxoacid CoA-transferase: J3458_018739 (19249013).
* Acetoacetyl-CoA <=> Acetoacetate. ATP + Acetoacetate + CoA <=> AMP + Diphosphate + Acetoacetyl-CoA (R01357, EC 6.2.1.16). Catalysed by acetoacetyl-CoA synthetase: J3458_000989 (19245948), J3458_020330 (19248426).
* Acetoacetyl-CoA <=> (S)-3-Hydroxybutanoyl-CoA. (S)-3-Hydroxybutanoyl-CoA + NADP+ <=> Acetoacetyl-CoA + NADPH + H+ (R01976, EC 1.1.1.157). Catalysed by 3-hydroxybutyryl-CoA dehydrogenase: J3458_012721.
* Episterol <=> 5,7,24(28)-Ergostatrienol. Episterol + 2 Ferrocytochrome b5 + Oxygen + 2 H+ <=> 5,7,24(28)-Ergostatrienol + 2 Ferricytochrome b5 + 2 H2O (R07505). Catalysed by Delta7-sterol 5-desaturase: ERG3_1, ERG3_2.
* 24-Methylenecholesterol <=> 24-epi-Campesterol. 24-Methylenecholesterol + NADPH + H+ <=> 24-epi-Campesterol + NADP+ (R11096, EC 1.3.1.-). Catalysed by Delta24-sterol reductase: J3458_001494.
* Carnosine <=> beta-Alanyl-N(pi)-methyl-L-histidine. S-Adenosyl-L-methionine + Carnosine <=> S-Adenosyl-L-homocysteine + beta-Alanyl-N(pi)-methyl-L-histidine (R02144, EC 2.1.1.22). Catalysed by carnosine N-methyltransferase: J3458_021341 (19249938).
* 3-Oxopropanoate <=> beta-Alanine. beta-Alanine + 2-Oxoglutarate <=> 3-Oxopropanoate + L-Glutamate (R00908, EC 2.6.1.19). Catalysed by 4-aminobutyrate aminotransferase / (S)-3-amino-2-methylpropionate transaminase: UGA1.
* Methylmalonate <=> (R)-Methylmalonyl-CoA. Methylmalonate + CoA + ATP <=> (R)-Methylmalonyl-CoA + AMP + Diphosphate (R03383, EC 6.2.1.-). Catalysed by malonyl-CoA/methylmalonyl-CoA synthetase: J3458_021750 (19244523), J3458_020250 (19249718), J3458_002268 (19249840).
* Propanoyl-CoA <=> 2-Methylacetoacetyl-CoA. Propanoyl-CoA + Acetyl-CoA <=> CoA + 2-Methylacetoacetyl-CoA (R00927, EC 2.3.1.16). Catalysed by acetyl-CoA acyltransferase 1: J3458_004473, POT1_1, J3458_000852.
* Propanoyl-CoA <=> Enzyme N6-(S-propyldihydrolipoyl)lysine. Propanoyl-CoA + Enzyme N6-(dihydrolipoyl)lysine <=> CoA + Enzyme N6-(S-propyldihydrolipoyl)lysine (R10998, EC 2.3.1.168). Catalysed by 2-oxoisovalerate dehydrogenase E2 component (dihydrolipoyl transacylase): J3458_003236.
* 2,5-Dichloro-4-oxohex-2-enedioate <=> 2,5-Dichloro-carboxymethylenebut-2-en-4-olide. 2,5-Dichloro-carboxymethylenebut-2-en-4-olide + H2O <=> 2,5-Dichloro-4-oxohex-2-enedioate (R06835, EC 3.1.1.45). Catalysed by carboxymethylenebutenolidase: J3458_022137 (19247244).
* L-Glutamate <=> L-Glutamine. L-Glutamine + H2O <=> L-Glutamate + Ammonia (R00256, EC 6.3.5.5). Catalysed by carbamoyl-phosphate synthase large subunit: CPA2_1; carbamoyl-phosphate synthase small subunit: CPA1_2; carbamoyl-phosphate synthase / aspartate carbamoyltransferase: URA2_1.
* 2-Oxoglutaramate <=> 2-Oxoglutarate. 2-Oxoglutaramate + H2O <=> 2-Oxoglutarate + Ammonia (R00269, EC 3.5.1.3). Catalysed by omega-amidase: J3458_004535 (90962309).
* 2-Oxoglutarate <=> L-Glutamate. 2 L-Glutamate + NAD+ <=> L-Glutamine + 2-Oxoglutarate + NADH + H+ (R00093, EC 1.4.1.14). Catalysed by glutamate synthase (NADH): GLT1_1 (19244343).
* L-Glutamate <=> (S)-1-Pyrroline-5-carboxylate. (S)-1-Pyrroline-5-carboxylate + NAD+ + 2 H2O <=> L-Glutamate + NADH + H+ (R00707, EC 1.2.1.88). Catalysed by 1-pyrroline-5-carboxylate dehydrogenase: PUT2.
* 2-Oxoglutarate <=> L-Glutamate. L-Glutamate + NAD+ + H2O <=> 2-Oxoglutarate + Ammonia + NADH + H+ (R00243, EC 1.4.1.2). Catalysed by glutamate dehydrogenase: GDH2_1 (19245959).
* Glycine + 2-Oxoglutarate <=> Glyoxylate + L-Glutamate. Glycine + H2O + Oxygen <=> Glyoxylate + Ammonia + Hydrogen peroxide (R00366, EC 1.4.3.3). Catalysed by D-amino-acid oxidase: DAO1_1 (19245748), J3458_000778 (19249069), IFG3_1 (19251878).
* Glyoxylate <=> (4R)-4-Hydroxy-2-oxoglutarate. (4R)-4-Hydroxy-2-oxoglutarate <=> Pyruvate + Glyoxylate (R00471, EC 4.1.3.16). Catalysed by 4-hydroxy-2-oxoglutarate aldolase: J3458_014426 (19245547), J3458_014343 (19248802), J3458_020054 (19253766).
* (4R)-4-Hydroxy-2-oxoglutarate <=> L-erythro-4-Hydroxyglutamate. L-erythro-4-Hydroxyglutamate + 2-Oxoglutarate <=> (4R)-4-Hydroxy-2-oxoglutarate + L-Glutamate (R05052, EC 2.6.1.1). Catalysed by aspartate aminotransferase, cytoplasmic: aat2_2; aspartate aminotransferase, mitochondrial: AAT1.
* L-erythro-4-Hydroxyglutamate <=> L-1-Pyrroline-3-hydroxy-5-carboxylate. L-1-Pyrroline-3-hydroxy-5-carboxylate + NAD+ + 2 H2O <=> L-erythro-4-Hydroxyglutamate + NADH + H+ (R04444, EC 1.2.1.88). Catalysed by 1-pyrroline-5-carboxylate dehydrogenase: PUT2.
* L-erythro-4-Hydroxyglutamate <=> L-1-Pyrroline-3-hydroxy-5-carboxylate. L-1-Pyrroline-3-hydroxy-5-carboxylate + NADP+ + 2 H2O <=> L-erythro-4-Hydroxyglutamate + NADPH + H+ (R04445, EC 1.2.1.88). Catalysed by 1-pyrroline-5-carboxylate dehydrogenase: PUT2.
* L-erythro-4-Hydroxyglutamate <=> L-4-Hydroxyglutamate semialdehyde. L-erythro-4-Hydroxyglutamate + NADH + H+ <=> L-4-Hydroxyglutamate semialdehyde + NAD+ + H2O (R05051, EC 1.2.1.88). Catalysed by 1-pyrroline-5-carboxylate dehydrogenase: PUT2.
* L-Serine + Glyoxylate <=> Glycine + Hydroxypyruvate. L-Serine + Pyruvate <=> Hydroxypyruvate + L-Alanine (R00585, EC 2.6.1.51). Catalysed by alanine-glyoxylate transaminase / serine-glyoxylate transaminase / serine-pyruvate transaminase: J3458_005145.
* Pyridoxine <=> Pyridoxine phosphate. ATP + Pyridoxine <=> ADP + Pyridoxine phosphate (R01909, EC 2.7.1.35). Catalysed by pyridoxine kinase: BUD16 (90962087).
* Glycine <=> L-Threonine. L-Threonine <=> Glycine + Acetaldehyde (R00751, EC 4.1.2.48). Catalysed by threonine aldolase: J3458_020326 (19248429), J3458_005419 (19248601), J3458_008694 (19252119).
* alpha-Aminopropiononitrile <=> Alanine. alpha-Aminopropiononitrile + 2 H2O <=> Alanine + Ammonia (R03542, EC 3.5.5.1). Catalysed by nitrilase: J3458_015160 (19249271), J3458_015209 (19253907).
* gamma-Amino-gamma-cyanobutanoate <=> Glutamate. gamma-Amino-gamma-cyanobutanoate + 2 H2O <=> Glutamate + Ammonia (R01887, EC 3.5.5.1). Catalysed by nitrilase: J3458_015160, J3458_015209.
* Pyruvate <=> (S)-Lactate. (S)-Lactate + 2 Ferricytochrome c <=> Pyruvate + 2 Ferrocytochrome c + 2 H+ (R00196, EC 1.1.2.3). Catalysed by L-lactate dehydrogenase (cytochrome): J3458_012957 (19246485), CYB2_3 (19251083).
* Acetate <=> Acetyl adenylate. ATP + Acetate <=> Diphosphate + Acetyl adenylate (R00316, EC 6.2.1.1). Catalysed by acetyl-CoA synthetase: ACS2.
* Acetyl adenylate <=> Acetyl-CoA. Acetyl adenylate + CoA <=> AMP + Acetyl-CoA (R00236, EC 6.2.1.1). Catalysed by acetyl-CoA synthetase: ACS2.
* Acetaldehyde <=> Acetate. Acetaldehyde + NAD+ + H2O <=> Acetate + NADH + H+ (R00710, EC 1.2.1.3). Catalysed by aldehyde dehydrogenase (NAD+): ALD5_1, J3458_005072, ALD2_5, ALD2_1, ALD2_8, J3458_013129, J3458_004954.
* Pyruvate <=> (R)-Lactate. (R)-Lactate + 2 Ferricytochrome c <=> Pyruvate + 2 Ferrocytochrome c + 2 H+ (R00197, EC 1.1.2.4). Catalysed by D-lactate dehydrogenase (cytochrome): DLD1 (19251572), J3458_003198 (90962040).
* Pyruvate <=> Acetyl-CoA. Pyruvate + CoA + NAD+ <=> Acetyl-CoA + CO2 + NADH + H+ (R00209, EC 1.2.1.104). Catalysed by pyruvate dehydrogenase E1 component subunit alpha: PDA1 (19249372); pyruvate dehydrogenase E1 component subunit beta: PDB1_3 (19250131); dihydrolipoyl dehydrogenase: LPD1_2, LPD1_1; pyruvate dehydrogenase E2 component (dihydrolipoyllysine-residue acetyltransferase): LAT1 (19252468).
* Pyruvate <=> (S)-Lactate. (S)-Lactate + NAD+ <=> Pyruvate + NADH + H+ (R00703, EC 1.1.1.27). Catalysed by L-lactate dehydrogenase: J3458_021167 (19252268), J3458_021195 (90964207).
* Pyruvate <=> (R)-Lactate. (R)-Lactate + NAD+ <=> Pyruvate + NADH + H+ (R00704, EC 1.1.1.28). Catalysed by D-lactate dehydrogenase: TR07_1 (19248275).
